AGORA2 Acinetobacter calcoaceticus ANC 3680: Cholesterol metabolism
Organism: Acinetobacter calcoaceticus ANC 3680
5 reactions and 4 genes.

reaction | equation | compartment | EC | gene rule | PMID
DMATT: Dimethylallyltranstransferase | Dimethylallyl diphosphate + Isopentenyl diphosphate => Geranyl diphosphate + Diphosphate | cytosol | 2.5.1.1 | unknown genes and F937_RS00990 and unknown gene | -
GRTT: Geranyltranstransferase | Geranyl diphosphate + Isopentenyl diphosphate => Farnesyl diphosphate + Diphosphate | cytosol | 2.5.1.10 | (unknown gene and F937_RS00990 and unknown genes or F937_RS00990 | -
FT: Farnesyltranstransferase (Trans, Trans, Cis-Geranylgeranyl Diphosphate-Generating) | Farnesyl diphosphate + Isopentenyl diphosphate => Diphosphate + trans,trans,cis-Geranylgeranyl diphosphate | cytosol | 2.5.1.- | F937_RS10845 | -
SQLE: Squalene epoxidase (nad[c]) | H+ + NADH + O2 + squalene => (S)-2,3-epoxysqualene + H2O + NAD+ | cytosol | - | DY143_RS11315 [WP_003650584.1] | -
SSQEPXS: (S)-2,3-epoxysqualene synthase | lanosterol => (S)-2,3-epoxysqualene | cytosol | 5.4.99.7 | F937_RS11530 | -